Lactobacillus mucosae DSM 13345 (Tjmoutinho/Lactobacillus): genome-scale metabolic model of Limosilactobacillus mucosae DSM 13345
File 1423771.3.xml in the GitHub repository Tjmoutinho/Lactobacillus.

The model has 1100 reactions, 1177 metabolites and 525 genes. Metabolites by compartment: cytosol 1097, extracellular 80.
The model file names no subsystems; reactions are grouped by the subsystem or pathway that their identifiers have in BiGG, VMH, KEGG or MetaCyc, so a group may be only a fragment of its pathway.

Subsystems (reactions, genes):
- Reactions with no subsystem: 318, 209
- Transport: 84, 60
- Exchange and demand reactions: 81, 0
- Purine metabolism: 59, 40
- Pyrimidine metabolism: 48, 38
- Arginine and proline metabolism: 22, 17
- Glycolysis / Gluconeogenesis: 20, 28
- Porphyrin and chlorophyll metabolism: 19, 5
- Fatty acid biosynthesis: 18, 4
- Pentose phosphate pathway: 16, 21
- Galactose metabolism: 15, 10
- Histidine metabolism: 14, 12
- Glycine, serine and threonine metabolism: 14, 18
- Fatty acid elongation: 13, 2
- Cysteine and methionine metabolism: 13, 16
- Folate biosynthesis: 12, 9
- Alanine, aspartate and glutamate metabolism: 12, 14
- Nicotinate and nicotinamide metabolism: 12, 12
- Amino sugar and nucleotide sugar metabolism: 12, 13
- Pantothenate and CoA biosynthesis: 11, 6
- Pentose and glucuronate interconversions: 11, 19
- Starch and sucrose metabolism: 10, 8
- Glycerophospholipid metabolism: 9, 8
- Pyruvate metabolism: 9, 15
- One carbon pool by folate: 9, 6
- Terpenoid backbone biosynthesis: 9, 9
- Propanoate metabolism: 8, 11
- Peptidoglycan biosynthesis: 7, 5
- Streptomycin biosynthesis: 7, 11
- Lysine biosynthesis: 7, 4
- Vitamin B6 metabolism: 7, 5
- Thiamine metabolism: 7, 6
- Phenylalanine, tyrosine and tryptophan biosynthesis: 7, 7
- Naphthalene degradation: 7, 5
- Ubiquinone and other terpenoid-quinone biosynthesis: 7, 5
- Primary bile acid biosynthesis: 6, 3
- Anthocyanin biosynthesis: 6, 1
- Glycerolipid metabolism: 5, 10
- Valine, leucine and isoleucine degradation: 5, 2
- Glutathione metabolism: 4, 7
- Citrate cycle (TCA cycle): 4, 4
- Phenylalanine metabolism: 4, 4
- Fructose and mannose metabolism: 4, 4
- Atrazine degradation: 4, 3
- Geraniol degradation: 4, 2
- Retinol metabolism: 4, 5
- D-Glutamine and D-glutamate metabolism: 4, 4
- Glyoxylate and dicarboxylate metabolism: 4, 3
- Sphingolipid metabolism: 3, 3
- Methane metabolism: 3, 5
- Riboflavin metabolism: 3, 2
- alpha-Linolenic acid metabolism: 3, 1
- Ascorbate and aldarate metabolism: 3, 4
- Taurine and hypotaurine metabolism: 3, 3
- Fatty Acid Degradation: 3, 6
- Butanoate metabolism: 3, 2
- superpathway of chorismate metabolism: 3, 2
- Drug metabolism - cytochrome P450: 3, 4
- Carbon fixation in photosynthetic organisms: 3, 4
- Tryptophan metabolism: 3, 2
- Benzoate degradation: 2, 2
- Limonene and pinene degradation: 2, 1
- Inositol phosphate metabolism: 2, 1
- Steroid biosynthesis: 2, 1
- Ether lipid metabolism: 2, 1
- Polycyclic aromatic hydrocarbon degradation: 2, 1
- Lysine degradation: 2, 1
- Chloroalkane and chloroalkene degradation: 2, 4
- D-Alanine metabolism: 2, 2
- Carotenoid biosynthesis: 2, 2
- Glycosphingolipid biosynthesis - ganglio series: 2, 3
- Zeatin biosynthesis: 2, 1
- Drug metabolism - other enzymes: 2, 2
- Tyrosine metabolism: 2, 5
- S-adenosyl-L-methionine cycle I: 1, 1
- homospermidine biosynthesis: 1, 1
- (aminomethyl)phosphonate degradation: 1, 1
- Tropane, piperidine and pyridine alkaloid biosynthesis: 1, 1
- Phosphonate and phosphinate metabolism: 1, 1
- 2-deoxy-D-glucose 6-phosphate degradation: 1, 1
- pyruvate fermentation to opines: 1, 1
- L-proline biosynthesis II (from arginine): 1, 1
- fructan biosynthesis: 1, 2
- glycerol degradation I: 1, 1
- citrate lyase activation: 1, 1
- Clavulanic acid biosynthesis: 1, 2
- Aminobenzoate degradation: 1, 1
- acetyl-CoA fermentation to butanoate II: 1, 1
- Synthesis and degradation of ketone bodies: 1, 1
- 1,3-propanediol biosynthesis (engineered): 1, 1
- Lipoic acid metabolism: 1, 1
- succinoglycan biosynthesis: 1, 2
- Flavone and flavonol biosynthesis: 1, 1
- rubber biosynthesis: 1, 1
- beta-Alanine metabolism: 1, 1
- Nitrogen metabolism: 1, 1
- sophoraflavanone G biosynthesis: 1, 1
- heterolactic fermentation: 1, 1
- ATP biosynthesis: 1, 5
- Lipopolysaccharide biosynthesis: 1, 1
- superpathway of methylglyoxal degradation: 1, 3
- aerobic respiration I (cytochrome c): 1, 1
- dibenzothiophene desulfurization: 1, 1
- lactose degradation II: 1, 2
- Toluene degradation: 1, 1
- Cyanoamino acid metabolism: 1, 1
- Metabolism of xenobiotics by cytochrome P450: 1, 4
- L-methionine salvage from L-homocysteine: 1, 1
- L-lysine biosynthesis V: 1, 1
- Sesquiterpenoid and triterpenoid biosynthesis: 1, 1
- Styrene degradation: 1, 1
- C5-Branched dibasic acid metabolism: 1, 1
- sedoheptulose bisphosphate bypass: 1, 2
- pentose phosphate pathway (oxidative branch) I: 1, 1
- 2'-deoxymugineic acid phytosiderophore biosynthesis: 1, 1
- superpathway of pentose and pentitol degradation: 1, 1
- poly(ribitol phosphate) wall teichoic acid biosynthesis I (B. subtilis): 1, 0
- enterobacterial common antigen biosynthesis: 1, 0

Biomass reaction GramPositiveBiomass auto biomass: 41.2914 ATP + 0.00793966 NAD + 0.00793966 NADP + 0.00793966 CoA + 0.00793966 FAD + 0.00793966 Pyridoxal phosphate + 0.00793966 S-Adenosyl-L-methionine + 0.261005 L-Glutamate + 0.00793966 Heme + 0.00793966 Mn2+ + 0.409331 Glycine + 0.00793966 Zn2+ + 0.267561 L-Alanine + 0.0424026 GTP + 0.323695 L-Lysine + 0.148326 L-Aspartate + 0.00793966 GSH + 0.00793966 Sulfate + 0.193398 L-Arginine + 0.0261242 CTP + 0.261005 L-Glutamine + 0.216753 L-Serine + 0.00793966 TPP + 0.00793966 Cu2+ + 0.113498 L-Methionine + 0.0282247 UTP + 0.00793966 Ca2+ + 0.0544956 L-Tryptophan + 0.176189 L-Phenylalanine + 41.257 H+ + 0.11104 L-Tyrosine + 0.056954 L-Cysteine + 0.00793966 Tetrahydrofolate + 0.00793966 Cl- + 0.34746 L-Leucine + 0.0144047 dATP + 0.00793966 Putrescine + 0.0819482 L-Histidine + 0.161028 L-Proline + 0.148326 L-Asparagine + 0.00793966 Co2+ + 0.307716 L-Valine + 0.186842 L-Threonine + 0.00793966 Calomide + 0.00793966 10-Formyltetrahydrofolate + 0.00793966 K+ + 0.00793966 Riboflavin + 0.0124697 dGTP + 0.00793966 Mg + 0.00793966 Spermidine + 0.270429 L-Isoleucine + 0.00793966 5-Methyltetrahydrofolate + 0.0124697 dCTP + 0.0144047 TTP + 0.00793966 Siroheme + 0.00180606 Bactoprenyl diphosphate + 0.00793966 Fe2+ + 0.00793966 fe3 + 0.00180606 tcam + 0.00793966 ACP + 0.00793966 2-Demethylmenaquinone 8 + 0.00793966 Menaquinone 8 + 0.00858713 phosphatidylethanolamine dioctadecanoyl + 0.00858713 Phosphatidylglycerol dioctadecanoyl + 0.00793966 Ubiquinone-8 + 0.00180606 Peptidoglycan polymer (n subunits) + 0.00180606 glycerol teichoic acid (n=45), linked, unsubstituted + 0.00180606 glycerol teichoic acid (n=45), linked, D-ala substituted + 0.00180606 glycerol teichoic acid (n=45), linked, glucose substituted + 0.00858713 Diisoheptadecanoylphosphatidylethanolamine + 0.00858713 Dianteisoheptadecanoylphosphatidylethanolamine + 0.00858713 Diisoheptadecanoylphosphatidylglycerol + 0.00858713 Dianteisoheptadecanoylphosphatidylglycerol + 0.00180606 Stearoyllipoteichoic acid (n=24), linked, unsubstituted + 0.00180606 Isoheptadecanoyllipoteichoic acid (n=24), linked, unsubstituted + 0.00180606 Anteisoheptadecanoyllipoteichoic acid (n=24), linked, unsubstituted + 0.00180606 Stearoyllipoteichoic acid (n=24), linked, glucose substituted + 0.00180606 Isoheptadecanoyllipoteichoic acid (n=24), linked, glucose substituted + 0.00180606 Anteisoheptadecanoyllipoteichoic acid (n=24), linked, glucose substituted + 0.00180606 Stearoyllipoteichoic acid (n=24), linked, N-acetyl-D-glucosamine + 0.00180606 Isoheptadecanoyllipoteichoic acid (n=24), linked, N-acetyl-D-glucosamine + 0.00180606 Anteisoheptadecanoyllipoteichoic acid (n=24), linked, N-acetyl-D-glucosamine + 0.00180606 Stearoyllipoteichoic acid (n=24), linked, D-alanine substituted + 0.00180606 Isoheptadecanoyllipoteichoic acid (n=24), linked, D-alanine substituted + 0.00180606 Anteisoheptadecanoyllipoteichoic acid (n=24), linked, D-alanine substituted + 0.00858713 Stearoylcardiolipin (B. subtilis) + 0.00858713 Isoheptadecanoylcardiolipin (B. subtilis) + 0.00858713 Anteisoheptadecanoylcardiolipin (B. subtilis) + Protein biosynthesis + DNA replication + RNA transcription => 45.354 H2O + 41.257 ADP + 41.2491 Phosphate + 0.184895 PPi + 0.00793966 Dimethylbenzimidazole + 0.00793966 Cobinamide + Biomass + 0.00793966 apo-ACP + 0.00722423 Peptidoglycan polymer (n-1 subunits)